P1_H7 (Mvgnu/glyclact): Heavy Metal Tolerance
Organism: an organism or community that the file does not name
4 reactions and 1 gene.
The model file names no subsystems; reactions are grouped by the subsystem or pathway that their identifiers have in BiGG, VMH, KEGG or MetaCyc, so a group may be only a fragment of its pathway.

1. Cadmium  Cd2  transport out via proton antiport  cytosolexternal (CD2t5)
   Cadmium [cytosol] + H+ [periplasm] => Cadmium [extracellular space] + H+ [cytosol]
   Genes: HAJMIJPP_01403

2. Cadmium  Cd2  transport out via proton antiport  periplasmexternal (CD2t6)
   Cadmium [periplasm] + H+ [periplasm] => Cadmium [extracellular space] + H+ [cytosol]
   Genes: HAJMIJPP_01403

3. Zinc  Zn2  transport out via proton antiport  cytosolexternal (ZN2t5)
   H+ [periplasm] + Zinc [cytosol] => H+ [cytosol] + Zinc [extracellular space]
   Genes: HAJMIJPP_01403

4. Zinc  Zn2  transport out via proton antiport  periplasmexternal (ZN2t6)
   H+ [periplasm] + Zinc [periplasm] => H+ [cytosol] + Zinc [extracellular space]
   Genes: HAJMIJPP_01403